One subsystem of GCA_000020225.1 (dienerlab/2026_strain_course), a genome-scale metabolic model of an organism or community that the file does not name: 24 reactions and 5 genes.

- L-Serine -> Pyruvate + NH3 in the cytosol. L-serine ammonia-lyase (EC 4.3.1.19), no gene assigned.
- H+ + 2 Pyruvate -> CO2 + ALCTT in the cytosol. pyruvate:pyruvate acetaldehydetransferase (decarboxylating) (EC 2.2.1.6), encoded by CP001071_1_1653.
- ALCTT + TPP <-> Pyruvate + 2-Hydroxyethyl-ThPP in the cytosol. 2-Acetolactate pyruvate-lyase (carboxylating) (EC 2.2.1.6), encoded by CP001071_1_1653.
- H+ + Pyruvate + TPP -> CO2 + 2-Hydroxyethyl-ThPP in the cytosol. pyruvate:thiamin diphosphate acetaldehydetransferase (decarboxylating) (EC 2.2.1.6), encoded by CP001071_1_1653 and CP001071_1_889.
- 2-Hydroxyethyl-ThPP + 2-Oxobutyrate <-> TPP + 2-Aceto-2-hydroxybutanoate in the cytosol. (S)-2-Aceto-2-hydroxybutanoate pyruvate-lyase (carboxylating) (EC 2.2.1.6), encoded by CP001071_1_1653.
- TPP + (2S)-2-hydroxy-2-methyl-3-oxobutanoate <-> Pyruvate + 2-Hydroxyethyl-ThPP in the cytosol. (S)-2-Acetolactate pyruvate-lyase (carboxylating) (EC 2.2.1.6), encoded by CP001071_1_1653.
- H+ + Pyruvate + 2-Oxobutyrate -> CO2 + 2-Aceto-2-hydroxybutanoate in the cytosol. pyruvate:2-oxobutanoate acetaldehydetransferase (decarboxylating) (EC 2.2.1.6), encoded by CP001071_1_1653.
- 2-Aceto-2-hydroxybutanoate <-> (R)-3-Hydroxy-3-methyl-2-oxopentanoate in the cytosol. (S)-2-Aceto-2-hydroxybutanoate:NADP+ oxidoreductase (isomerizing) (EC 1.1.1.86), encoded by CP001071_1_1180.
- NADP + 2,3-Dihydroxy-3-methylvalerate <-> H+ + NADPH + (R)-3-Hydroxy-3-methyl-2-oxopentanoate in the cytosol. (R)-2,3-Dihydroxy-3-methylpentanoate:NADP+ oxidoreductase (isomerizing) (EC 1.1.1.86), encoded by CP001071_1_1180.
- H+ + NADPH + 2-Aceto-2-hydroxybutanoate <-> NADP + 2,3-Dihydroxy-3-methylvalerate in the cytosol. ketol-acid reductoisomerase (2-Acetolactate) (EC 1.1.1.86), encoded by CP001071_1_1180.
- 2,3-Dihydroxy-3-methylvalerate -> H2O + 3MOP in the cytosol. (R)-2,3-Dihydroxy-3-methylpentanoate hydro-lyase (EC 4.2.1.9), encoded by CP001071_1_1115.
- 2-Oxoglutarate + L-Isoleucine <-> L-Glutamate + 3MOP in the cytosol. L-Isoleucine:2-oxoglutarate aminotransferase (EC 2.6.1.42), no gene assigned.
- 2-Oxoglutarate + L-Leucine <-> L-Glutamate + 4MOP in the cytosol. L-Leucine:2-oxoglutarate aminotransferase (EC 2.6.1.42), no gene assigned.
- 2-Oxoglutarate + L-Valine <-> L-Glutamate + 3-Methyl-2-oxobutanoate in the cytosol. L-Valine:2-oxoglutarate aminotransferase (EC 2.6.1.42), no gene assigned.
- 2,3-Dihydroxy-3-methylvalerate -> H2O + (R)-2-Oxo-3-methylpentanoate in the cytosol. dihydroxy-acid dehydratase (2,3-dihydroxy-3-methylpentanoate) (EC 4.2.1.9), encoded by CP001071_1_1115.
- H+ + 2 Pyruvate -> CO2 + (2S)-2-hydroxy-2-methyl-3-oxobutanoate in the cytosol. pyruvate:pyruvate acetaldehydetransferase (decarboxylating) (EC 2.2.1.6), encoded by CP001071_1_1653.
- NADP + (2R)-2,3-dihydroxy-3-methylbutanoate <-> H+ + NADPH + (2S)-2-hydroxy-2-methyl-3-oxobutanoate in the cytosol. (R)-2,3-Dihydroxy-3-methylbutanoate:NADP+ oxidoreductase (isomerizing) (EC 1.1.1.86), encoded by CP001071_1_1180.
- (2S)-2-hydroxy-2-methyl-3-oxobutanoate <-> 2-Oxo-3-hydroxyisovalerate in the cytosol. (S)-2-Acetolactate methylmutase (EC 1.1.1.86), encoded by CP001071_1_1180.
- NADP + 2,3-Dihydroxy-isovalerate <-> H+ + NADPH + 2-Oxo-3-hydroxyisovalerate in the cytosol. (R)-2,3-Dihydroxy-3-methylbutanoate:NADP+ oxidoreductase (isomerizing) (EC 1.1.1.86), encoded by CP001071_1_1180.
- H+ + ALCTT + NADPH -> NADP + 2,3-Dihydroxy-isovalerate in the cytosol. 2,3-Dihydroxy-3-methylbutanoate:NADP+ oxidoreductase (isomerizing) (EC 1.1.1.86), encoded by CP001071_1_1180.
- 2,3-Dihydroxy-isovalerate -> H2O + 3-Methyl-2-oxobutanoate in the cytosol. 2,3-Dihydroxy-3-methylbutanoate hydro-lyase (EC 4.2.1.9), encoded by CP001071_1_1115.
- L-Threonine -> NH3 + 2-Oxobutyrate in the cytosol. L-threonine ammonia-lyase (2-oxobutanoate-forming) (EC 4.3.1.19), encoded by CP001071_1_590.
- (2R)-2,3-dihydroxy-3-methylbutanoate -> H2O + 3-Methyl-2-oxobutanoate in the cytosol. (R)-2,3-Dihydroxy-3-methylbutanoate hydro-lyase (EC 4.2.1.9), encoded by CP001071_1_1115.
- H2O + 2-iminiopropanoate -> Pyruvate + NH3 in the cytosol. 2-iminopropanoate deaminase (EC 3.5.99.10), no gene assigned.

Genes: CP001071_1_1653, CP001071_1_889, CP001071_1_590, CP001071_1_1115, CP001071_1_1180

Subsystem: L-isoleucine biosynthesis I (from threonine)